Fatty acid biosynthesis in Thiobacillus denitrificans (strain ATCC 25259)
Subsystem of Path2Models BMID000000140275, a genome-scale metabolic model of Thiobacillus denitrificans (strain ATCC 25259). It holds 45 reactions and 16 genes.
The model assigns no subsystems; reactions are grouped by the KEGG pathway of their KEGG reaction, so a group may be only a fragment of its pathway. Arrows are two-way because the pipeline did not curate directions.

1. R07765 (MNXR1839_i), EC 1.3.1.93
   H(+) + NADH(2-) + (2E)-Octadecenoyl-[acp] <-> Octadecanoyl-[acyl-carrier protein] + NAD(+)  (intracellular)
   Genes: Tbd_1672

2. Acyl-[acyl-carrier-protein],hydrogen-donor:oxygen oxidoreductase (MNXR59480_i), EC 1.14.19.2
   Oleoyl-[acyl-carrier protein] + 2 H2O + an oxidized electron acceptor <-> Octadecanoyl-[acyl-carrier protein] + AH2 + dioxygen  (intracellular)
   Genes: Tbd_2594

3. Hexadecanoyl-[acyl-carrier protein]:malonyl-CoA C-acyltransferase(decarboxylating, oxoacyl- and enoyl-reducing) (MNXR1835_i), EC 1.3.1.9, 2.3.1.86
   H(+) + NADH(2-) + trans-Hexadec-2-enoyl-[acp] <-> NAD(+) + palmitoyl-[acyl-carrier protein]  (intracellular)
   Genes: Tbd_1672

4. R07762 (MNXR36453_i), EC 2.3.1.179, 2.3.1.199, 2.3.1.41
   CO(2) + 3-Oxostearoyl-[acp] + holo-[acyl-carrier protein] <-> carboxyacetyl-[acyl-carrier protein] + palmitoyl-[acyl-carrier protein]  (intracellular)
   Genes: Tbd_1547 or Tbd_2753

5. Hexadecanoyl-[acyl-carrier protein:malonyl-CoA C-acyltransferase(decarboxylating, oxoacyl- and enoyl-reducing and thioester-hydrolysing) (MNXR1836_i), EC 1.3.1.10, 2.3.1.85
   H(+) + trans-Hexadec-2-enoyl-[acp] + NADPH <-> NADP(+) + palmitoyl-[acyl-carrier protein]  (intracellular)
   Genes: Tbd_1672

6. R07763 (MNXR192_i), EC 1.1.1.100
   H(+) + 3-Oxostearoyl-[acp] + NADPH <-> 3-Hydroxyoctadecanoyl-[acp] + NADP(+)  (intracellular)
   Genes: Tbd_1549 or Tbd_2756

7. R07764 (MNXR148_i), EC 4.2.1.134
   H2O + (2E)-Octadecenoyl-[acp] <-> 3-Hydroxyoctadecanoyl-[acp]  (intracellular)
   Genes: Tbd_0796

8. (3R)-3-Hydroxypalmitoyl-[acyl-carrier-protein]:NADP+ oxidoreductase (MNXR190_i), EC 1.1.1.100, 2.3.1.85, 2.3.1.86
   H(+) + 3-oxopalmitoyl-[acyl-carrier protein] + NADPH <-> (3R)-3-Hydroxypalmitoyl-[acyl-carrier protein] + NADP(+)  (intracellular)
   Genes: Tbd_1549 or Tbd_2756

9. (3R)-3-Hydroxypalmitoyl-[acyl-carrier-protein] hydro-lyase (MNXR146_i), EC 2.3.1.85, 2.3.1.86, 4.2.1.59, 4.2.1.61
   H2O + trans-Hexadec-2-enoyl-[acp] <-> (3R)-3-Hydroxypalmitoyl-[acyl-carrier protein]  (intracellular)
   Genes: Tbd_0796

10. (3R)-3-Hydroxytetradecanoyl-[acyl-carrier-protein]:NADP+ oxidoreductase (MNXR188_i), EC 1.1.1.100, 2.3.1.85, 2.3.1.86
   H(+) + 3-Oxotetradecanoyl-[acp] + NADPH <-> (3R)-3-Hydroxytetradecanoyl-[acyl-carrier protein] + NADP(+)  (intracellular)
   Genes: Tbd_1549 or Tbd_2756

11. (3R)-3-Hydroxypalmitoyl-[acyl-carrier-protein] hydro-lyase (MNXR144_i), EC 2.3.1.85, 2.3.1.86, 4.2.1.59, 4.2.1.61
   H2O + trans-Tetradec-2-enoyl-[acp] <-> (3R)-3-Hydroxytetradecanoyl-[acyl-carrier protein]  (intracellular)
   Genes: Tbd_0796

12. (3R)-3-Hydroxydodecanoyl-[acyl-carrier-protein]:NADP+ oxidoreductase (MNXR186_i), EC 1.1.1.100, 2.3.1.85, 2.3.1.86
   H(+) + 3-Oxododecanoyl-[acp] + NADPH <-> (R)-3-Hydroxydodecanoyl-[acp] + NADP(+)  (intracellular)
   Genes: Tbd_1549 or Tbd_2756

13. (3R)-3-Hydroxybutanoyl-[acyl-carrier-protein] hydro-lyase (MNXR142_i), EC 2.3.1.85, 2.3.1.86, 4.2.1.58, 4.2.1.59, 4.2.1.60, 4.2.1.61
   H2O + trans-Dodec-2-enoyl-[acp] <-> (R)-3-Hydroxydodecanoyl-[acp]  (intracellular)
   Genes: Tbd_0796

14. (3R)-3-Hydroxydecanoyl-[acyl-carrier-protein]:NADP+ oxidoreductase (MNXR185_i), EC 1.1.1.100, 2.3.1.85, 2.3.1.86
   H(+) + 3-Oxodecanoyl-[acp] + NADPH <-> (3R)-3-Hydroxydecanoyl-[acyl-carrier protein] + NADP(+)  (intracellular)
   Genes: Tbd_1549 or Tbd_2756

15. (3R)-3-Hydroxybutanoyl-[acyl-carrier-protein] hydro-lyase (MNXR141_i), EC 2.3.1.85, 2.3.1.86, 4.2.1.58, 4.2.1.59, 4.2.1.60, 4.2.1.61
   H2O + trans-Dec-2-enoyl-[acp] <-> (3R)-3-Hydroxydecanoyl-[acyl-carrier protein]  (intracellular)
   Genes: Tbd_0796

16. (3R)-3-Hydroxyoctanoyl-[acyl-carrier-protein]:NADP+ oxidoreductase (MNXR196_i), EC 1.1.1.100, 2.3.1.85, 2.3.1.86
   H(+) + 3-Oxooctanoyl-[acp] + NADPH <-> (3R)-3-Hydroxyoctanoyl-[acyl-carrier protein] + NADP(+)  (intracellular)
   Genes: Tbd_1549 or Tbd_2756

17. (3R)-3-Hydroxybutanoyl-[acyl-carrier-protein] hydro-lyase (MNXR152_i), EC 2.3.1.85, 2.3.1.86, 4.2.1.58, 4.2.1.59, 4.2.1.61
   H2O + trans-Oct-2-enoyl-[acp] <-> (3R)-3-Hydroxyoctanoyl-[acyl-carrier protein]  (intracellular)
   Genes: Tbd_0796

18. (3R)-3-Hydroxyhexanoyl-[acyl-carrier-protein]:NADP+ oxidoreductase (MNXR195_i), EC 1.1.1.100, 2.3.1.85, 2.3.1.86
   H(+) + 3-Oxohexanoyl-[acp] + NADPH <-> (R)-3-Hydroxyhexanoyl-[acp] + NADP(+)  (intracellular)
   Genes: Tbd_1549 or Tbd_2756

19. (3R)-3-Hydroxybutanoyl-[acyl-carrier-protein] hydro-lyase (MNXR151_i), EC 2.3.1.85, 2.3.1.86, 4.2.1.58, 4.2.1.59
   H2O + trans-Hex-2-enoyl-[acp] <-> (R)-3-Hydroxyhexanoyl-[acp]  (intracellular)
   Genes: Tbd_0796

20. (3R)-3-Hydroxybutanoyl-[acyl-carrier protein]:NADP+ oxidoreductase (MNXR15709_i), EC 1.1.1.100, 2.3.1.85, 2.3.1.86
   H(+) + acetoacetyl-[acyl-carrier protein] + NADPH <-> NADP(+) + (3R)-3-Hydroxybutanoyl-[acyl-carrier protein]  (intracellular)
   Genes: Tbd_1549 or Tbd_2756

21. (3R)-3-Hydroxybutanoyl-[acyl-carrier-protein] hydro-lyase (MNXR7646_i), EC 4.2.1.58, 4.2.1.59
   H2O + But-2-enoyl-[acyl-carrier protein] <-> (3R)-3-Hydroxybutanoyl-[acyl-carrier protein]  (intracellular)
   Genes: Tbd_0796

22. Tetradecanoyl-[acyl-carrier protein]:malonyl-CoA C-acyltransferase(decarboxylating, oxoacyl- and enoyl-reducing and thioester-hydrolysing) (MNXR1832_i), EC 1.3.1.10, 2.3.1.85
   H(+) + trans-Tetradec-2-enoyl-[acp] + NADPH <-> NADP(+) + myristoyl-[acyl-carrier protein]  (intracellular)
   Genes: Tbd_1672

23. Tetradecanoyl-[acyl-carrier protein]:malonyl-[acyl-carrier-protein] C-acyltransferase (decarboxylating) (MNXR36129_i), EC 2.3.1.179, 2.3.1.180, 2.3.1.41, 2.3.1.85, 2.3.1.86
   CO(2) + 3-oxopalmitoyl-[acyl-carrier protein] + holo-[acyl-carrier protein] <-> carboxyacetyl-[acyl-carrier protein] + myristoyl-[acyl-carrier protein]  (intracellular)
   Genes: Tbd_1547 or Tbd_2753

24. Acyl-[acyl-carrier-protein]:malonyl-[acyl-carrier-protein] C-acyltransferase (decarboxylating) (MNXR36022_i), EC 2.3.1.179, 2.3.1.180, 2.3.1.41, 2.3.1.85, 2.3.1.86
   acetyl-[acyl-carrier protein] + carboxyacetyl-[acyl-carrier protein] <-> acetoacetyl-[acyl-carrier protein] + CO(2) + holo-[acyl-carrier protein]  (intracellular)
   Genes: Tbd_1551 or Tbd_2753 or Tbd_1547

25. acetyl-CoA:[acyl-carrier-protein] S-acetyltransferase (MNXR35617_i), EC 2.3.1.179, 2.3.1.180, 2.3.1.38, 2.3.1.41, 2.3.1.85, 2.3.1.86
   CoA + acetyl-[acyl-carrier protein] <-> acetyl-CoA(4-) + holo-[acyl-carrier protein]  (intracellular)
   Genes: Tbd_1551

26. dodecanoyl-[acyl-carrier-protein]:malonyl-[acyl-carrier-protein] C-acyltransferase (decarboxylating) (MNXR54913_i), EC 2.3.1.179, 2.3.1.180, 2.3.1.41, 2.3.1.85, 2.3.1.86
   CO(2) + 3-Oxotetradecanoyl-[acp] + holo-[acyl-carrier protein] <-> carboxyacetyl-[acyl-carrier protein] + a dodecanoyl-[acp]  (intracellular)
   Genes: Tbd_1547 or Tbd_2753

27. Dodecanoyl-[acyl-carrier protein]:malonyl-CoA C-acyltransferase(decarboxylating, oxoacyl- and enoyl-reducing) (MNXR55308_i), EC 1.3.1.9, 2.3.1.86
   H(+) + NADH(2-) + trans-Dodec-2-enoyl-[acp] <-> a dodecanoyl-[acp] + NAD(+)  (intracellular)
   Genes: Tbd_1672

28. Dodecanoyl-[acyl-carrier protein]: malonyl-CoA C-acyltransferase(decarboxylating, oxoacyl- and enoyl-reducing and thioester-hydrolysing) (MNXR55309_i), EC 1.3.1.10, 2.3.1.85
   H(+) + trans-Dodec-2-enoyl-[acp] + NADPH <-> NADP(+) + a dodecanoyl-[acp]  (intracellular)
   Genes: Tbd_1672

29. Dodecanoyl-[acyl-carrier-protein] hydrolase (MNXR36855_i), EC 3.1.2.14, 3.1.2.21
   H2O + a dodecanoyl-[acp] <-> H(+) + laurate + holo-[acyl-carrier protein]  (intracellular)

30. Decanoyl-[acyl-carrier protein]:malonyl-[acyl-carrier-protein] C-acyltransferase (decarboxylating) (MNXR36128_i), EC 2.3.1.179, 2.3.1.180, 2.3.1.41, 2.3.1.85, 2.3.1.86
   CO(2) + 3-Oxododecanoyl-[acp] + holo-[acyl-carrier protein] <-> decanoyl-[acyl-carrier protein] + carboxyacetyl-[acyl-carrier protein]  (intracellular)
   Genes: Tbd_1547 or Tbd_2753

31. Decanoyl-[acyl-carrier protein]:malonyl-CoA C-acyltransferase(decarboxylating, oxoacyl- and enoyl-reducing) (MNXR1825_i), EC 1.3.1.9, 2.3.1.86
   H(+) + NADH(2-) + trans-Dec-2-enoyl-[acp] <-> decanoyl-[acyl-carrier protein] + NAD(+)  (intracellular)
   Genes: Tbd_1672

32. Decanoyl-[acyl-carrier protein]:malonyl-CoA C-acyltransferase(decarboxylating, oxoacyl- and enoyl-reducing and thioester-hydrolysing) (MNXR1826_i), EC 1.3.1.10, 2.3.1.85
   H(+) + trans-Dec-2-enoyl-[acp] + NADPH <-> decanoyl-[acyl-carrier protein] + NADP(+)  (intracellular)
   Genes: Tbd_1672

33. Octanoyl-[acyl-carrier protein]:malonyl-CoA C-acyltransferase(decarboxylating, oxoacyl- and enoyl-reducing and thioester-hydrolysing) (MNXR1848_i), EC 1.3.1.10, 2.3.1.85
   H(+) + trans-Oct-2-enoyl-[acp] + NADPH <-> NADP(+) + octanoyl-[acyl-carrier protein]  (intracellular)
   Genes: Tbd_1672

34. Hexanoyl-[acyl-carrier protein]:oxoacyl- and enoyl-reducing and thioester-hydrolysing) (MNXR1846_i), EC 1.3.1.10, 2.3.1.85
   H(+) + trans-Hex-2-enoyl-[acp] + NADPH <-> Hexanoyl-[acp] + NADP(+)  (intracellular)
   Genes: Tbd_1672

35. hexanoyl-[acyl-carrier protein]:malonyl-[acyl-carrier-protein] C-acyltransferase (decarboxylating) (MNXR36126_i), EC 2.3.1.179, 2.3.1.180, 2.3.1.41, 2.3.1.85, 2.3.1.86
   CO(2) + 3-Oxooctanoyl-[acp] + holo-[acyl-carrier protein] <-> carboxyacetyl-[acyl-carrier protein] + Hexanoyl-[acp]  (intracellular)
   Genes: Tbd_1547 or Tbd_2753

36. Hexanoyl-[acyl-carrier protein]:malonyl-CoA C-acyltransferase(decarboxylating, oxoacyl- and enoyl-reducing) (MNXR1845_i), EC 1.3.1.9, 2.3.1.86
   H(+) + NADH(2-) + trans-Hex-2-enoyl-[acp] <-> Hexanoyl-[acp] + NAD(+)  (intracellular)
   Genes: Tbd_1672

37. Tetradecanoyl-[acyl-carrier protein]:malonyl-CoA C-acyltransferase(decarboxylating, oxoacyl- and enoyl-reducing) (MNXR1831_i), EC 1.3.1.9, 2.3.1.86
   H(+) + NADH(2-) + trans-Tetradec-2-enoyl-[acp] <-> myristoyl-[acyl-carrier protein] + NAD(+)  (intracellular)
   Genes: Tbd_1672

38. Octanoyl-[acyl-carrier protein]:malonyl-CoA C-acyltransferase(decarboxylating, oxoacyl- and enoyl-reducing) (MNXR1847_i), EC 1.3.1.9, 2.3.1.86
   H(+) + NADH(2-) + trans-Oct-2-enoyl-[acp] <-> NAD(+) + octanoyl-[acyl-carrier protein]  (intracellular)
   Genes: Tbd_1672

39. Butyryl-[acyl-carrier protein]:malonyl-CoA C-acyltransferase(decarboxylating, oxoacyl- and enoyl-reducing) (MNXR1843_i), EC 1.3.1.9, 2.3.1.86
   H(+) + NADH(2-) + But-2-enoyl-[acyl-carrier protein] <-> Butyryl-[acp] + NAD(+)  (intracellular)
   Genes: Tbd_1672

40. butyryl-[acyl-carrier protein]:malonyl-[acyl-carrier-protein] C-acyltransferase (decarboxylating) (MNXR36125_i), EC 2.3.1.179, 2.3.1.180, 2.3.1.41, 2.3.1.85, 2.3.1.86
   CO(2) + 3-Oxohexanoyl-[acp] + holo-[acyl-carrier protein] <-> carboxyacetyl-[acyl-carrier protein] + Butyryl-[acp]  (intracellular)
   Genes: Tbd_1547 or Tbd_2753

41. Butyryl-[acyl-carrier protein]:malonyl-CoA C-acyltransferase(decarboxylating, oxoacyl- and enoyl-reducing and thioester-hydrolysing) (MNXR1844_i), EC 1.3.1.10
   H(+) + But-2-enoyl-[acyl-carrier protein] + NADPH <-> Butyryl-[acp] + NADP(+)  (intracellular)
   Genes: Tbd_1672

42. Octanoyl-[acyl-carrier protein]:malonyl-[acyl-carrier-protein] C-acyltransferase (decarboxylating) (MNXR36127_i), EC 2.3.1.179, 2.3.1.180, 2.3.1.41, 2.3.1.85, 2.3.1.86
   CO(2) + 3-Oxodecanoyl-[acp] + holo-[acyl-carrier protein] <-> carboxyacetyl-[acyl-carrier protein] + octanoyl-[acyl-carrier protein]  (intracellular)
   Genes: Tbd_1547 or Tbd_2753

43. Malonyl-CoA:[acyl-carrier-protein] S-malonyltransferase (MNXR35619_i), EC 2.3.1.0, 2.3.1.39, 2.3.1.85, 2.3.1.86
   CoA + carboxyacetyl-[acyl-carrier protein] <-> malonyl-CoA(5-) + holo-[acyl-carrier protein]  (intracellular)
   Genes: Tbd_1550

44. Acetyl-CoA:carbon-dioxide ligase (ADP-forming) (MNXR358_i), EC 6.4.1.2
   H(+) + malonyl-CoA(5-) + ADP + phosphate <-> acetyl-CoA(4-) + ATP + bicarbonate  (intracellular)
   Genes: Tbd_0181 or Tbd_0182 or Tbd_0588 or Tbd_1912

45. Palmitate:CoA ligase (AMP-forming) (MNXR2003_i), EC 6.2.1.12, 6.2.1.3
   diphosphate(3-) + AMP + palmitoyl-CoA <-> palmitate + CoA + ATP  (intracellular)
   Genes: Tbd_2597 or MetaCyc_GHWG_2070_MONOMER or MetaCyc_GHWG_2647_MONOMER